One subsystem of AGORA2 Acinetobacter baumannii OIFC111, a genome-scale metabolic model of Acinetobacter baumannii OIFC111, version 2.01: 7 reactions and 9 genes.

1. N-acetylglutamate synthase, EC 2.3.1.1
   Acetyl-CoA + L-glutamate => N-acetyl-L-glutamate(2-) + CoA + H+  (cytosol)
   Genes: 903935.3.2497_1.peg or 903935.3.2752_1.peg or 903935.3.519_19_1.peg or 903935.3.519_19_1.peg
   MetaNetX MNXR30582

2. Acetylornithine deacetylase, reversible, EC 3.5.1.14, 3.5.1.16
   N(2)-acetyl-L-ornithine + H2O <=> Acetate + Ornithine  (cytosol)
   Genes: 903935.3.219_8.peg or 903935.3.2304_10.peg or 903935.3.3298_14.peg or 903935.3.3470_10.peg
   MetaNetX MNXR30607

3. ornithine carbamoyltransferase, EC 2.1.3.3
   Carbamoyl phosphate + Ornithine <=> L-citrulline + H+ + phosphate  (cytosol)
   Genes: 903935.3.268_21.peg
   MetaNetX MNXR51003

4. Ornithine Decarboxylase, EC 4.1.1.17
   H+ + Ornithine => CO2 + Putrescine  (cytosol)
   Rhea 22967; KEGG R00670; MetaNetX MNXR102209

5. Spermidine Synthase, EC 2.5.1.16
   S-Adenosylmethioninamine + Putrescine => 5-Methylthioadenosine + H+ + Spermidine  (cytosol)
   KEGG R01920; MetaNetX MNXR95860

6. N-acetyl-g-glutamyl-phosphate reductase, EC 1.2.1.38
   2-acetamido-5-oxopentanoate + NADP+ + phosphate <=> N-acetyl-L-gamma-glutamyl phosphate(3-) + H+ + NADPH  (cytosol)
   Genes: 903935.3.3072.peg
   MetaNetX MNXR571

7. L-Glutamate 5-Semialdehyde Dehydratase (Spontaneous)
   L-Glutamate 5-semialdehyde => 1-Pyrroline-5-carboxylate + H2O + H+  (cytosol)
   Rhea 28237; KEGG R03314; MetaNetX MNXR99897

Subsystem: Urea cycle